Organism: Saccharomyces cerevisiae
Category: Metabolic

## Reactions and transport
1. Hydrogen Ion + Glycerone phosphate + NADPH => NADP + Glycerol 3-phosphate
2. (2E)-Hexadecenoyl-CoA + Glycerol 3-phosphate => Coenzyme A + 1-palmitoylglycerol 3-phosphate; enzyme: Glycerol-3-phosphate O-acyltransferase (GPT2, SCT1)
3. Palmityl-CoA + 1-palmitoylglycerol 3-phosphate => Coenzyme A + PA(15:1(9Z)/16:1(9Z)); enzyme: oleoyl-CoA: lysophosphatidate acyltransferase (LOA1, ALE1, TGL4, SLC1, TGL5)
4. Transport: PA(15:1(9Z)/16:1(9Z)) [Mitochondrial Outer Membrane] => PA(15:1(9Z)/16:1(9Z)) [Inner Membrane]; transporter: Ups1/Mdm35p heterodimer (UPS1, MDM35)
5. Transport: PA(15:1(9Z)/16:1(9Z)) [Endoplasmic Reticulum] => PA(15:1(9Z)/16:1(9Z)) [Mitochondrial Outer Membrane]; transporter: ERMES COMPLEX (MMM1, MDM12, MDM10, MDM34)
6. Cytidine triphosphate + Hydrogen Ion + PA(15:1(9Z)/16:1(9Z)) => Pyrophosphate + CDP-DG(15:1(9Z)/16:1(9Z)); enzyme: Phosphatidate cytidylyltransferase (CDS1, TAM41); EC 2.7.7.41
7. CDP-DG(15:1(9Z)/16:1(9Z)) + Glycerol 3-phosphate => Cytidine monophosphate + PGP(15:1(9Z)/16:1(9Z)) + Hydrogen Ion; enzyme: CDP-diacylglycerol--glycerol-3-phosphate 3-phosphatidyltransferase (PGS1); EC 2.7.8.5
8. Water + PGP(15:1(9Z)/16:1(9Z)) => PG(15:1(9Z)/16:1(9Z)) + Phosphate; enzyme: Phosphatidylglycerophosphatase GEP4, mitochondrial (GEP4); EC 3.1.3.27
9. CDP-DG(18:1(11Z)/23:1(11Z)) + PG(15:1(9Z)/16:1(9Z)) => Cytidine monophosphate + CL(15:1(9Z)/16:1(9Z)/18:1(11Z)/23:1(11Z)) + Hydrogen Ion; enzyme: Cardiolipin synthase (CMP-forming) (CRD1); EC 2.7.8.41
10. CL(15:1(9Z)/16:1(9Z)/18:1(11Z)/23:1(11Z)) => CL(15:1(9Z)/16:1(9Z)/18:1(11Z)/23:1(11Z)) (the change is not specified)
11. CL(15:1(9Z)/16:1(9Z)/18:1(11Z)/23:1(11Z)) => 1-MLCL(0:0/16:0/16:0/16:0); enzyme: lipase Cldp1 (CENPK1137D_3078)
12. 1-MLCL(0:0/16:0/16:0/16:0) => 2-MLCL(16:0/16:0/16:0/0:0)
13. 2-MLCL(16:0/16:0/16:0/0:0) => 2-MLCL(16:0/16:0/16:0/0:0) (the change is not specified)
14. 2-MLCL(16:0/16:0/16:0/0:0) => CL(15:1(9Z)/16:1(9Z)/18:1(11Z)/23:1(11Z)); enzyme: transacylase Taz1p (CENPK1137D_1833)

## Proteins
Glycerol-3-phosphate O-acyltransferase 2 (GPT2, P36148); Glycerol-3-phosphate O-acyltransferase 1 (SCT1, P32784); acyl-CoA:lyso-phospholipid acyltransferase (ALE1, Q08548); Probable 1-acyl-sn-glycerol-3-phosphate acyltransferase (SLC1, P33333); Lipase 4 (TGL4, P36165); Lysophosphatidic acid:oleoyl-CoA acyltransferase 1 (LOA1, Q06508); Lipase 5 (TGL5, Q12043); CDP-diacylglycerol--glycerol-3-phosphate 3-phosphatidyltransferase (PGS1, P25578); Phosphatidate cytidylyltransferase, mitochondrial (TAM41, P53230); Phosphatidylglycerophosphatase GEP4, mitochondrial (GEP4, P38812); Protein UPS1, mitochondrial (UPS1, Q05776); Mitochondrial distribution and morphology protein 34 (MDM34, P53083); Phosphatidate cytidylyltransferase (CDS1, P38221); Mitochondrial distribution and morphology protein 35 (MDM35, O60200); Maintenance of mitochondrial morphology protein 1 (MMM1, P41800); Mitochondrial distribution and morphology protein 10 (MDM10, P18409); Mitochondrial distribution and morphology protein 12 (MDM12, Q92328); Cardiolipin synthase (CMP-forming) (CRD1, Q07560); lipase Cldp1 (CENPK1137D_3078, N1P9W4); transacylase Taz1p (CENPK1137D_1833, N1NWI7)

## Metabolites
(2E)-Hexadecenoyl-CoA; 1-MLCL(0:0/16:0/16:0/16:0); 1-palmitoylglycerol 3-phosphate; 2-MLCL(16:0/16:0/16:0/0:0); CDP-DG(15:1(9Z)/16:1(9Z)); CDP-DG(18:1(11Z)/23:1(11Z)); CL(15:1(9Z)/16:1(9Z)/18:1(11Z)/23:1(11Z)); Coenzyme A; Cytidine monophosphate; Cytidine triphosphate; Glycerol 3-phosphate; Glycerone phosphate; Hydrogen Ion; NADP; NADPH; PA(15:1(9Z)/16:1(9Z)); PG(15:1(9Z)/16:1(9Z)); PGP(15:1(9Z)/16:1(9Z)); Palmityl-CoA; Phosphate; Pyrophosphate; Water

## Summary
The biosynthesis of cardiolipin (CL) begins in the endoplasmic reticulum. Glycerone phosphate interacts with an NADPH resulting in the release of NADP and glycerol 3-phosphate. Glycerol 3-phosphate reacts with glycerol-3-phosphate O-acyltransferase resulting in the release of 1-acyl-sn-glycerol 3-phosphate (lysophosphatidic acid or LysoPA). The resulting compound reacts with an acyl-CoA via lysophosphatidate acyltransferase, resulting in the release of a phosphatidic acid (PA or 1,2-diacyl-sn-glycerol 3-phosphate). Phosphatidic acid is transported to the mitochondrial outer membrane. Once in, it gets transported into the mitochondrial inner membrane. The phosphatidic acid reacts with cytidine triphosphate through a phosphatidate cytidyltransferase resulting in the release of a CDP-diacylglycerol (CDP-DG). The resulting compound reacts with a glycerol 3-phosphate through a CDP-diacylglycerol-glycerol-3-phosphate 3-phosphatidyltransferase resulting in the release of cytidine monophosphate and phosphatidylglycerophosphate (PGP). PGP reacts with phosphatidylglycerophosphatase GEP4 resulting in the release of phosphatidylglycerol (PG). PG reacts with a CDP-DG through a cardiolipin synthase resulting in the release of CL and cytidine monophosphate. Cardiolipin remodelling begins with the removal of an acyl chain to form 1-monolysocardiolipin (1-MLCL) via the lipase Cld1p. This is followed by the enzyme Taz1p transferring an acyl chain from a phospholipid (e.g. phosphatidylcholine) to reform cardiolipin.

Pathway: Cardiolipin Biosynthesis CL(15:1(9Z)/16:1(9Z)/18:1(11Z)/23:1(11Z)) (SMP0011517, PW012375)